One subsystem of Achromobacter xylosoxidans GCA_027529805.1 (cristalzucsd/Achromobacter_xylosoxidans), a genome-scale metabolic model of Achromobacter xylosoxidans: 191 reactions and 157 genes (part 2 of 2).
The model file names no subsystems; reactions are grouped by the subsystem or pathway that their identifiers have in BiGG, VMH, KEGG or MetaCyc, so a group may be only a fragment of its pathway.

- 3 H2O + GTP → 2 H+ + Diphosphate + Formate + 2,5-Diamino-6-(ribosylamino)-4-(3H)-pyrimidinone 5'-phosphate in the cytoplasm. GTP cyclohydrolase II (25drapp) (EC 3.5.4.25), encoded by G_MCZ8438016__46__1 [MCZ8438016.1].
- H+ + H2O + 2,5-Diamino-6-(ribosylamino)-4-(3H)-pyrimidinone 5'-phosphate → 5-Amino-6-(5'-phosphoribosylamino)uracil + Ammonium in the cytoplasm. Diaminohydroxyphosphoribosylaminopryrimidine deaminase (25drapp) (EC 3.5.4.26), encoded by G_MCZ8440452__46__1 [MCZ8440452.1].
- H+ + 5-Amino-6-(5'-phosphoribosylamino)uracil + NADPH → NADP+ + 5-Amino-6-(5'-phosphoribitylamino)uracil in the cytoplasm. 5-amino-6-(5-phosphoribosylamino)uracil reductase (EC 1.1.1.193), encoded by G_MCZ8440452__46__1 [MCZ8440452.1].
- H2O + 5-Amino-6-(5'-phosphoribitylamino)uracil → Phosphate + 4-(1-D-Ribitylamino)-5-aminouracil in the cytoplasm. Pyrimidine phosphatase (EC 3.1.3.104, 3.1.3.-), no gene assigned.
- Chorismate + L-Glutamine → L-Glutamate + 4-amino-4-deoxychorismate in the cytoplasm. 4-amino-4-deoxychorismate synthase (EC 2.6.1.85), encoded by G_MCZ8438365__46__1 [MCZ8438365.1] and (G_MCZ8436650__46__1 [MCZ8436650.1] or G_MCZ8436650__46__1 [MCZ8436650.1]).
- 4-amino-4-deoxychorismate → H+ + Pyruvate + 4-Aminobenzoate in the cytoplasm. 4-aminobenzoate synthase (EC 4.1.3.38), encoded by G_MCZ8436649__46__1 [MCZ8436649.1].
- 6-hydroxymethyl-dihydropterin pyrophosphate + 4-Aminobenzoate → Diphosphate + Dihydropteroate in the cytoplasm. Dihydropteroate synthase (EC 2.5.1.15), encoded by G_MCZ8442216__46__1 [MCZ8442216.1].
- ATP + L-Glutamate + Dihydropteroate → H+ + ADP + Phosphate + 7,8-Dihydrofolate in the cytoplasm. Dihydrofolate synthase (EC 6.3.2.12, 6.3.2.17), encoded by G_MCZ8439508__46__1 [MCZ8439508.1].
- H+ + NADPH + 7,8-Dihydrofolate ⇌ 5,6,7,8-Tetrahydrofolate + NADP+ in the cytoplasm. Dihydrofolate reductase (EC 1.5.1.3), encoded by G_MCZ8438082__46__1 [MCZ8438082.1].
- H2O + 4-aminobenzoyl-glutamate ⇌ L-Glutamate + 4-Aminobenzoate in the cytoplasm. P-aminobenzoyl-glutamate hydrolase, encoded by G_MCZ8442440__46__1 [MCZ8442440.1].
- ATP + L-Glutamate + TRNA (Glu) → L-Glutamyl-tRNA(Glu) + Diphosphate + AMP in the cytoplasm. Glutamyl-tRNA synthetase (EC 6.1.1.17, 6.1.1.24), encoded by G_MCZ8440423__46__1 [MCZ8440423.1].
- H+ + L-Glutamyl-tRNA(Glu) + NADPH → L-Glutamate 1-semialdehyde + NADP+ + TRNA (Glu) in the cytoplasm. Glutamyl-tRNA reductase (EC 1.2.1.70), encoded by G_MCZ8439982__46__1 [MCZ8439982.1].
- L-Glutamate 1-semialdehyde ⇌ 5-Amino-4-oxopentanoate in the cytoplasm. Glutamate-1-semialdehyde aminotransferase (EC 5.4.3.8), encoded by G_MCZ8442304__46__1 [MCZ8442304.1].
- 2 5-Amino-4-oxopentanoate → H+ + 2 H2O + Porphobilinogen in the cytoplasm. Porphobilinogen synthase (EC 4.2.1.24), encoded by G_MCZ8439707__46__1 [MCZ8439707.1].
- H2O + 4 Porphobilinogen → 4 Ammonium + Hydroxymethylbilane in the cytoplasm. Hydroxymethylbilane synthase (EC 2.5.1.61, 4.3.1.8), encoded by G_MCZ8440820__46__1 [MCZ8440820.1].
- Hydroxymethylbilane → Uroporphyrinogen III + H2O in the cytoplasm. Uroporphyrinogen-III synthase (EC 4.2.1.75), encoded by G_MCZ8440819__46__1 [MCZ8440819.1].
- 4 H+ + Uroporphyrinogen III → Coproporphyrinogen III + 4 CO2 in the cytoplasm. Uroporphyrinogen decarboxylase (uroporphyrinogen III) (EC 4.1.1.37), encoded by G_MCZ8441270__46__1 [MCZ8441270.1].
- 2 S-Adenosyl-L-methionine + Coproporphyrinogen III → 2 L-Methionine + 2 5'-Deoxyadenosine + Protoporphyrinogen IX + 2 CO2 in the cytoplasm. Oxygen Independent coproporphyrinogen-III oxidase (EC 1.3.98.3, 1.3.99.22), encoded by G_MCZ8441790__46__1 [MCZ8441790.1].
- 1.5 O2 + Protoporphyrinogen IX → Protoporphyrin + 3 H2O in the cytoplasm. Protoporphyrinogen oxidase (aerobic) (EC 1.3.3.4), encoded by G_MCZ8437459__46__1 [MCZ8437459.1].
- 3 Fumarate + Protoporphyrinogen IX → Protoporphyrin + 3 Succinate in the cytoplasm. Protoporphyrinogen oxidase (anaerobic) (EC 1.3.3.4), no gene assigned.
- 2 H+ + O2 + Coproporphyrinogen III → 2 H2O + Protoporphyrinogen IX + 2 CO2 in the cytoplasm. Coproporphyrinogen oxidase (O2 required) (EC 1.3.3.3), encoded by G_MCZ8442434__46__1 [MCZ8442434.1].
- 2 S-Adenosyl-L-methionine + Uroporphyrinogen III → H+ + Dihydrosirohydrochlorin + 2 S-Adenosyl-L-homocysteine in the cytoplasm. Uroporphyrinogen methyltransferase (EC 2.1.1.107), encoded by G_MCZ8439171__46__1 [MCZ8439171.1] or G_MCZ8440818__46__1 [MCZ8440818.1].
- NAD+ + Dihydrosirohydrochlorin → H+ + Sirohydrochlorin + NADH in the cytoplasm. Sirohydrochlorin dehydrogenase (NAD) (EC 1.3.1.76), encoded by G_MCZ8439171__46__1 [MCZ8439171.1].
- 2-Oxo-3-hydroxy-4-phosphobutanoate + L-Glutamate ⇌ 2-Oxoglutarate + O-Phospho-4-hydroxy-L-threonine in the cytoplasm. O-Phospho-4-hydroxy-L-threonine:2-oxoglutarate aminotransferase (EC 2.6.1.52), encoded by G_MCZ8439783__46__1 [MCZ8439783.1].
- L-Cysteine + ATP + L-Glutamate → H+ + ADP + Phosphate + Gamma-L-Glutamyl-L-cysteine in the cytoplasm. Gamma-glutamylcysteine synthetase (EC 6.3.2.2), encoded by G_MCZ8441216__46__1 [MCZ8441216.1].
- ATP + Glycine + Gamma-L-Glutamyl-L-cysteine → H+ + Reduced glutathione + ADP + Phosphate in the cytoplasm. Glutathione synthetase (EC 6.3.2.3), encoded by G_MCZ8441785__46__1 [MCZ8441785.1].
- H+ + NADH + FAD → FADH2 + NAD+ in the cytoplasm. FAD reductase (EC 1.5.1.37, 1.5.1.36, 1.5.1.45), encoded by G_MCZ8441112__46__1 [MCZ8441112.1].
- ATP + GTP → H+ + Guanosine 3'-diphosphate 5'-triphosphate + AMP in the cytoplasm. GTP diphosphokinase (EC 2.7.6.5), encoded by G_MCZ8440105__46__1 [MCZ8440105.1].
- Guanosine 3'-diphosphate 5'-triphosphate + H2O → H+ + Phosphate + Guanosine 3',5'-bis(diphosphate) in the cytoplasm. Guanosine-5'-triphosphate,3'-diphosphate diphosphatase (EC 3.6.1.40, 3.6.1.11), encoded by G_MCZ8442219__46__1 [MCZ8442219.1] or G_MCZ8442219__46__1 [MCZ8442219.1].
- H2O + Guanosine 3',5'-bis(diphosphate) → GDP + Diphosphate in the cytoplasm. Guanosine-3',5'-bis(diphosphate) 3'-diphosphatase (EC 3.1.7.2), encoded by G_MCZ8442026__46__1 [MCZ8442026.1].
- Guanosine 3'-diphosphate 5'-triphosphate + H2O → Diphosphate + GTP in the cytoplasm. Guanosine 3'-diphosphate 5'-triphosphate 3'-diphosphatase (EC 3.1.7.2), encoded by G_MCZ8442026__46__1 [MCZ8442026.1].
- Apoprotein + CoA → H+ + Adenosine 3',5'-bisphosphate + Acyl carrier protein in the cytoplasm. Acyl-carrier protein synthase (EC 2.7.8.7), encoded by G_MCZ8441077__46__1 [MCZ8441077.1].
- H+ + L-Aspartate → Beta-Alanine + CO2 in the cytoplasm. Aspartate 1-decarboxylase (EC 4.1.1.15, 4.1.1.11), encoded by G_MCZ8441111__46__1 [MCZ8441111.1].
- Beta-Alanine + ATP + (R)-Pantoate → H+ + (R)-Pantothenate + Diphosphate + AMP in the cytoplasm. Pantothenate synthase (EC 6.3.2.1), encoded by G_MCZ8440704__46__1 [MCZ8440704.1].
- (R)-Pantothenate + ATP → H+ + ADP + D-4'-Phosphopantothenate in the cytoplasm. Pantothenate kinase (EC 2.7.1.33), encoded by G_MCZ8441359__46__1 [MCZ8441359.1].
- CTP + L-Cysteine + D-4'-Phosphopantothenate → H+ + Diphosphate + CMP + N-((R)-4-Phosphopantothenoyl)-L-cysteine in the cytoplasm. Phosphopantothenate-cysteine ligase (EC 6.3.2.5), encoded by G_MCZ8437375__46__1 [MCZ8437375.1].
- H+ + N-((R)-4-Phosphopantothenoyl)-L-cysteine → Pantetheine 4'-phosphate + CO2 in the cytoplasm. Phosphopantothenoylcysteine decarboxylase (EC 4.1.1.36), encoded by G_MCZ8437375__46__1 [MCZ8437375.1].
- H+ + Pantetheine 4'-phosphate + ATP → Diphosphate + Dephospho-CoA in the cytoplasm. Pantetheine-phosphate adenylyltransferase (EC 2.7.7.3), encoded by G_MCZ8438026__46__1 [MCZ8438026.1].
- ATP + Dephospho-CoA → H+ + ADP + CoA in the cytoplasm. Dephospho-CoA kinase (EC 2.7.1.24), encoded by G_MCZ8440700__46__1 [MCZ8440700.1].
- 1-deoxy-D-xylulose + ATP → H+ + ADP + 1-deoxy-D-xylulose 5-phosphate in the cytoplasm. 1-Deoxy-D-xylulose kinase (EC 2.7.1), encoded by G_MCZ8440708__46__1 [MCZ8440708.1].
- ATP + Thiamin → H+ + ADP + Thiamin monophosphate in the cytoplasm. Thiamine kinase (EC 2.7.1.89), encoded by G_MCZ8442302__46__1 [MCZ8442302.1] or G_MCZ8441513__46__1 [MCZ8441513.1].
- H2O + GTP → H+ + 2-Amino-4-hydroxy-6-(erythro-1,2,3-trihydroxypropyl)dihydropteridine triphosphate + Formate in the cytoplasm. GTP cyclohydrolase I (EC 3.5.4.16), encoded by G_MCZ8440862__46__1 [MCZ8440862.1] or G_MCZ8440862__46__1 [MCZ8440862.1] or G_MCZ8438709__46__1 [MCZ8438709.1].
- H2O + 2-Amino-4-hydroxy-6-(erythro-1,2,3-trihydroxypropyl)dihydropteridine triphosphate → H+ + Dihydroneopterin monophosphate + Diphosphate in the cytoplasm. Dihydroneopterin triphosphate pyrophosphatase (EC 3.6.1.67), encoded by G_MCZ8440685__46__1 [MCZ8440685.1].
- Dihydroneopterin monophosphate + H2O → Phosphate + Dihydroneopterin in the cytoplasm. Dihydroneopterin monophosphate dephosphorylase (EC 3.6.1.-), no gene assigned.
- Dihydroneopterin ⇌ Dihydromonapterin in the cytoplasm. Dihydroneopterin epimerase, encoded by G_MCZ8438355__46__1 [MCZ8438355.1].
- Dihydroneopterin ⇌ 6-hydroxymethyl dihydropterin + Glycolaldehyde in the cytoplasm. Dihydroneopterin aldolase reversible (EC 4.1.2.25), encoded by G_MCZ8438355__46__1 [MCZ8438355.1].
- ATP + 6-hydroxymethyl dihydropterin → H+ + 6-hydroxymethyl-dihydropterin pyrophosphate + AMP in the cytoplasm. 6-hydroxymethyl-dihydropterin pyrophosphokinase (EC 2.7.6.3), encoded by G_MCZ8436604__46__1 [MCZ8436604.1].
- H2O + 2-Amino-4-hydroxy-6-(erythro-1,2,3-trihydroxypropyl)dihydropteridine triphosphate → H+ + Inorganic triphosphate + 6-carboxy-5,6,7,8-tetrahydropterin + Acetaldehyde in the cytoplasm. 6-carboxy-5,6,7,8-tetrahydropterin synthase (EC 4.1.2.50), encoded by G_MCZ8438732__46__1 [MCZ8438732.1].
- H+ + ATP + Cobinamide ⇌ Inorganic triphosphate + Adenosyl cobinamide in the cytoplasm. Cobinamide adenyltransferase (EC 2.5.1.17), encoded by G_MCZ8442409__46__1 [MCZ8442409.1].
- ATP + Adenosyl cobinamide → H+ + ADP + Adenosyl cobinamide phosphate in the cytoplasm. Adenosyl cobinamide kinase (EC 2.7.1.156), encoded by G_MCZ8441289__46__1 [MCZ8441289.1].
- H+ + Cob(I)alamin + ATP ⇌ Adenosylcobalamin + Inorganic triphosphate in the cytoplasm. Cob(I)alamin adenosyltransferase (EC 2.5.1.17), encoded by G_MCZ8442409__46__1 [MCZ8442409.1].
- ATP + GDP → H+ + Guanosine 3',5'-bis(diphosphate) + AMP in the cytoplasm. GDP diphosphokinase (EC 2.7.6.5), encoded by G_MCZ8440105__46__1 [MCZ8440105.1].
- NAD+ + D-Erythrose 4-phosphate + H2O ⇌ 2 H+ + NADH + 4-Phospho-D-erythronate in the cytoplasm. Erythrose 4-phosphate dehydrogenase (EC 1.2.1.72), encoded by G_MCZ8439148__46__1 [MCZ8439148.1].
- NAD+ + 4-Phospho-D-erythronate ⇌ H+ + 2-Oxo-3-hydroxy-4-phosphobutanoate + NADH in the cytoplasm. Erythronate 4-phosphate (4per) dehydrogenase (EC 1.1.1.290), encoded by G_MCZ8439569__46__1 [MCZ8439569.1] or G_MCZ8438357__46__1 [MCZ8438357.1] or G_MCZ8441208__46__1 [MCZ8441208.1] or G_MCZ8440776__46__1 [MCZ8440776.1] or G_MCZ8440534__46__1 [MCZ8440534.1] or G_MCZ8438970__46__1 [MCZ8438970.1] or G_MCZ8440204__46__1 [MCZ8440204.1] or G_MCZ8437228__46__1 [MCZ8437228.1] or G_MCZ8437443__46__1 [MCZ8437443.1] or G_MCZ8437502__46__1 [MCZ8437502.1].
- H+ + NADPH + FAD → FADH2 + NADP+ in the cytoplasm. FAD reductase (EC 1.5.1.45, 1.5.1.30), encoded by G_MCZ8441587__46__1 [MCZ8441587.1].
- S-Adenosyl-L-methionine + 2-Demethylmenaquinol 8 → H+ + S-Adenosyl-L-homocysteine + Menaquinol 8 in the cytoplasm. S-adenosylmethione:2-demthylmenaquinole methyltransferase (menaquinone 8) (EC 2.1.1.163), encoded by G_MCZ8440767__46__1 [MCZ8440767.1].
- Ammonium + ATP + 7-deaza-7-carboxyguanine → 7-cyano-7-carbaguanine + H+ + ADP + Phosphate + H2O in the cytoplasm. 7-cyano-7-carbaguanine synthase (EC 6.3.4.20), encoded by G_MCZ8442249__46__1 [MCZ8442249.1].
- 7-cyano-7-carbaguanine + 3 H+ + 2 NADPH → 7-aminomethyl-7-deazaguanine + 2 NADP+ in the cytoplasm. 7-cyano-7-deazaguanine reductase (EC 1.7.1.13), encoded by G_MCZ8441085__46__1 [MCZ8441085.1].
- 4 H+ + SufBCD with bound [4Fe-4S] cluster → SufBCD scaffold complex + [4Fe-4S] iron-sulfur cluster in the cytoplasm. SUF [4Fe-4S] Transfer, encoded by G_MCZ8437311__46__1 [MCZ8437311.1].
- H+ + Octanoyl-ACP (n-C8:0ACP) → Octanoate (protein bound) + Acyl carrier protein in the cytoplasm. Lipoyl(octanoyl) transferase, encoded by G_MCZ8441369__46__1 [MCZ8441369.1].
- ATP + Lipoate → Diphosphate + Lipoyl-AMP in the cytoplasm. Lipoate-ATP adenylate transferase (EC 6.3.1.20, 2.7.7.63), encoded by G_MCZ8439450__46__1 [MCZ8439450.1].
- L-Tyrosine + S-Adenosyl-L-methionine + NADPH → H+ + P-Cresol + L-Methionine + 5'-Deoxyadenosine + NADP+ + Dehydroglycine in the cytoplasm. Tyrosine lyase (EC 4.1.99.19), encoded by G_MCZ8440758__46__1 [MCZ8440758.1].
- ATP + 4-Hydroxy-L-threonine → H+ + ADP + O-Phospho-4-hydroxy-L-threonine in the cytoplasm. 4-Hydroxy-L-threonine kinase (EC 2.7.1), no gene assigned.
- NAD+ + 5-amino-1-(5-phospho-D-ribosyl)imidazole + H2O → 3 H+ + 4-Amino-2-methyl-5-phosphomethylpyrimidine + NADH + 2 Formate in the cytoplasm. 4-amino-2-methyl-5-phosphomethylpyrimidine synthetase, encoded by G_MCZ8439945__46__1 [MCZ8439945.1].
- 3-Methyl-2-oxobutanoate + 5,10-Methylenetetrahydrofolate + H2O → 5,6,7,8-Tetrahydrofolate + 2-Dehydropantoate in the cytoplasm. 3-methyl-2-oxobutanoate hydroxymethyltransferase (EC 2.1.2.11), encoded by G_MCZ8438459__46__1 [MCZ8438459.1].
- H+ + 2-Dehydropantoate + NADPH → NADP+ + (R)-Pantoate in the cytoplasm. 2-dehydropantoate 2-reductase (EC 1.1.1.169), encoded by G_MCZ8439544__46__1 [MCZ8439544.1].
- H2O + Reduced glutathione → Cys Gly + L-Glutamate in the periplasm. Glutathione hydralase (periplasmic) (EC 3.4.19.13), encoded by G_MCZ8436620__46__1 [MCZ8436620.1].
- Chorismate → 4-Hydroxybenzoate + Pyruvate in the cytoplasm. Chorismate pyruvate lyase (EC 4.1.3.40), encoded by G_MCZ8442104__46__1 [MCZ8442104.1].
- H2O + GTP → Cyclic pyranopterin monophosphate + Diphosphate in the cytoplasm. Cyclic pyranopterin monophosphate synthase (EC 4.1.99.18), encoded by G_MCZ8438657__46__1 [MCZ8438657.1] and G_MCZ8439202__46__1 [MCZ8439202.1].
- NAD+ + H2O → H+ + ADPribose + Nicotinamide in the cytoplasm. NAD nucleosidase (EC 3.5.1.-, 3.2.2.5, 3.2.2.6), encoded by G_MCZ8440745__46__1 [MCZ8440745.1].
- Nicotinamide + H2O → Ammonium + Nicotinate in the cytoplasm. Nicotinamidase (EC 3.5.1.19), encoded by G_MCZ8441297__46__1 [MCZ8441297.1].
- ATP + H2O + 5-Phospho-alpha-D-ribose 1-diphosphate + Nicotinate → ADP + Phosphate + Diphosphate + Nicotinate D-ribonucleotide in the cytoplasm. Nicotinic acid mononucleotide pyrophosphorylase (EC 6.3.4.21), encoded by G_MCZ8440109__46__1 [MCZ8440109.1].
- 2-succinyl-5-enolpyruvyl-6-hydroxy-3-cyclohexene-1-carboxylate → 2-Succinyl-6-hydroxy-2,4-cyclohexadiene-1-carboxylate + Pyruvate in the cytoplasm. 2-succinyl-6-hydroxy-2,4-cyclohexadiene 1-carboxylate synthase (EC 4.2.99.20), encoded by G_MCZ8440930__46__1 [MCZ8440930.1].
- 2-Succinyl-6-hydroxy-2,4-cyclohexadiene-1-carboxylate → O-Succinylbenzoate + H2O in the cytoplasm. O-succinylbenzoate-CoA synthase (EC 4.2.1.113), encoded by G_MCZ8438627__46__1 [MCZ8438627.1].
- L-Aspartate + O2 → H+ + Hydrogen peroxide + Iminoaspartate in the cytoplasm. L-aspartate oxidase (EC 1.4.3.16), encoded by G_MCZ8438466__46__1 [MCZ8438466.1] or G_MCZ8438466__46__1 [MCZ8438466.1].
- Dihydroxyacetone phosphate + Iminoaspartate → Quinolinate + Phosphate + 2 H2O in the cytoplasm. Quinolinate synthase (EC 2.5.1.72), encoded by G_MCZ8438465__46__1 [MCZ8438465.1].
- 2 H+ + Quinolinate + 5-Phospho-alpha-D-ribose 1-diphosphate → Diphosphate + Nicotinate D-ribonucleotide + CO2 in the cytoplasm. Nicotinate-nucleotide diphosphorylase (carboxylating) (EC 2.4.2.19), encoded by G_MCZ8440474__46__1 [MCZ8440474.1].
- L-Aspartate + Fumarate → H+ + Iminoaspartate + Succinate in the cytoplasm. L-aspartate oxidase (EC 1.5.99), encoded by G_MCZ8438466__46__1 [MCZ8438466.1] or G_MCZ8438466__46__1 [MCZ8438466.1].
- L-Aspartate + Ubiquinone-8 → H+ + Ubiquinol-8 + Iminoaspartate in the cytoplasm. L-aspartate oxidase, encoded by G_MCZ8438466__46__1 [MCZ8438466.1] or G_MCZ8438466__46__1 [MCZ8438466.1].
- H+ + L-Serine + ATP ⇌ Diphosphate + L-seryl-AMP in the cytoplasm. (L-seryl)adenylate synthase, encoded by G_MCZ8437586__46__1 [MCZ8437586.1].
- ATP + 4-Methyl-5-(2-hydroxyethyl)-thiazole → H+ + ADP + 4-Methyl-5-(2-phosphoethyl)-thiazole in the cytoplasm. Hydroxyethylthiazole kinase (EC 2.7.1.50), encoded by G_MCZ8436999__46__1 [MCZ8436999.1].
- H+ + O-Succinylbenzoyl-CoA → H2O + 1,4-dihydroxy-2-napthoyl-CoA in the cytoplasm. 1,4-dihydroxy-2-napthoyl-CoA synthase, encoded by G_MCZ8438883__46__1 [MCZ8438883.1].
- H2O + 1,4-dihydroxy-2-napthoyl-CoA → H+ + 1,4-Dihydroxy-2-naphthoate + CoA in the cytoplasm. 1,4-dihydroxy-2-napthoyl-CoA thioesterase, encoded by G_MCZ8440527__46__1 [MCZ8440527.1].
- NADP+ + H2O → NAD+ + Phosphate in the cytoplasm. NADP phosphatase (EC 3.1.3.2, 3.1.3.-, 3.1.3.1), encoded by G_MCZ8442361__46__1 [MCZ8442361.1].
- H+ + NADPH + D-biotin d-sulfoxide → NADP+ + H2O + Biotin in the cytoplasm. Biotin sulfoxide reductase (EC 1.-.-.-), encoded by G_MCZ8437937__46__1 [MCZ8437937.1].
- S-Adenosyl-L-methionine + Malonyl CoA → Malonyl-CoA methyl ester + S-Adenosyl-L-homocysteine in the cytoplasm. Malonyl-CoA methyltransferase, encoded by G_MCZ8441091__46__1 [MCZ8441091.1].
- H+ + Malonyl-CoA methyl ester + Malonyl-[acyl-carrier protein] → 3-Oxo-glutaryl-[acyl-carrier protein] methyl ester + CoA + CO2 in the cytoplasm. 3-Oxo-glutaryl-[ACP] methyl ester synthase, encoded by G_MCZ8440087__46__1 [MCZ8440087.1].
- H+ + 3-Oxo-glutaryl-[acyl-carrier protein] methyl ester + NADPH → 3-Hydroxyglutaryl-[acyl-carrier protein] methyl ester + NADP+ in the cytoplasm. 3-Oxo-glutaryl-[ACP] methyl ester reductase, encoded by G_MCZ8440085__46__1 [MCZ8440085.1].
- 3-Hydroxyglutaryl-[acyl-carrier protein] methyl ester → Enoylglutaryl-[acyl-carrier protein] methyl ester + H2O in the cytoplasm. 3-Oxo-glutaryl-[ACP] methyl ester dehydratase (EC 4.2.1.59), encoded by G_MCZ8438829__46__1 [MCZ8438829.1] or G_MCZ8439488__46__1 [MCZ8439488.1].
- H+ + Enoylglutaryl-[acyl-carrier protein] methyl ester + NADPH → Glutaryl-[acyl-carrier protein] methyl ester + NADP+ in the cytoplasm. Enoylglutaryl-[ACP] methyl ester reductase (EC 1.3.1.10), encoded by G_MCZ8439144__46__1 [MCZ8439144.1].
- H+ + Glutaryl-[acyl-carrier protein] methyl ester + Malonyl-[acyl-carrier protein] → 3-Oxo-pimeloyl-[acyl-carrier protein] methyl ester + CO2 + Acyl carrier protein in the cytoplasm. 3-Oxo-pimeloyl-[ACP] methyl ester synthase, encoded by G_MCZ8440083__46__1 [MCZ8440083.1].
- H+ + 3-Oxo-pimeloyl-[acyl-carrier protein] methyl ester + NADPH → 3-Hydroxypimeloyl-[acyl-carrier protein] methyl ester + NADP+ in the cytoplasm. 3-Oxo-pimeloyl-[ACP] methyl ester reductase, encoded by G_MCZ8440085__46__1 [MCZ8440085.1].
- 3-Hydroxypimeloyl-[acyl-carrier protein] methyl ester → Enoylpimeloyl-[acyl-carrier protein] methyl ester + H2O in the cytoplasm. 3-Oxo-pimeloyl-[ACP] methyl ester dehydratase (EC 4.2.1.59), encoded by G_MCZ8438829__46__1 [MCZ8438829.1] or G_MCZ8439488__46__1 [MCZ8439488.1].
- H+ + Enoylpimeloyl-[acyl-carrier protein] methyl ester + NADPH → Pimeloyl-[acyl-carrier protein] methyl ester + NADP+ in the cytoplasm. Enoylpimeloyl-[ACP] methyl ester reductase (EC 1.3.1.10), encoded by G_MCZ8439144__46__1 [MCZ8439144.1].
- Pimeloyl-[acyl-carrier protein] methyl ester + H2O → Pimeloyl-[acyl-carrier protein] + Methanol in the cytoplasm. Pimeloyl-[ACP] methyl ester esterase (EC 3.1.1.85), encoded by G_MCZ8441092__46__1 [MCZ8441092.1].
- Ammonium + ATP + Deamino-NAD+ → H+ + NAD+ + Diphosphate + AMP in the cytoplasm. NAD synthase (nh3) (EC 6.3.5.1, 6.3.1.5), encoded by G_MCZ8439119__46__1 [MCZ8439119.1].
- H+ + NADH + D-biotin d-sulfoxide → NAD+ + H2O + Biotin in the cytoplasm. Biotin sulfoxide reductase, encoded by G_MCZ8438997__46__1 [MCZ8438997.1].

Subsystem: Cofactor and Prosthetic Group Biosynthesis